One subsystem of Path2Models BMID000000142469, a genome-scale metabolic model of Chlamydia psittaci M56: 1 reaction and 1 gene.
The model assigns no subsystems; reactions are grouped by the KEGG pathway of their KEGG reaction, so a group may be only a fragment of its pathway. Arrows are two-way because the pipeline did not curate directions.

- (6R)-5,10-methylenetetrahydrofolate + H2O + glycine <-> L-serine + (6S)-5,6,7,8-tetrahydrofolate in the intracellular. 5,10-Methylenetetrahydrofolate:glycine hydroxymethyltransferase (EC 2.1.2.1), encoded by B602_0253. KEGG R00945.

Subsystem: Cyanoamino acid metabolism